One subsystem of model (BioSystemsUM/merlinv4_paper), a genome-scale metabolic model of an organism or community that the file does not name: 8 reactions and 8 genes.
The model file names no subsystems; reactions are grouped by the subsystem or pathway that their identifiers have in BiGG, VMH, KEGG or MetaCyc, so a group may be only a fragment of its pathway.

1. 2Amino4hydroxy6hydroxymethyl78dihydropteridineC7H9N5O2+ATPC10H12N5O13P3=>AMPC10H12N5O7P+2Amino4hydroxy6hydroxymethyl78dihydropteridinediphosphateC7H8N5O8P2
   2 Amino 4 hydroxy 6 hydroxymethyl 7 8 dihydropteridine C7H9N5O2_C7H9N5O2 + ATP C10H12N5O13P3_C10H12N5O13P3 → AMP C10H12N5O7P_C10H12N5O7P + 2 Amino 4 hydroxy 6 hydroxymethyl 7 8 dihydropteridine diphosphate C7H8N5O8P2_C7H9N5O8P2  (3)
   Genes: CRv4_Au5_s2_g9395_t1

2. 4-Aminobenzoate+2Amino4hydroxy6hydroxymethyl78dihydropteridinediphosphateC7H8N5O8P2=>Diphosphate+Dihydropteroate+H+, EC 2.5.1.15
   4-Aminobenzoate_C7H6NO2 + 2 Amino 4 hydroxy 6 hydroxymethyl 7 8 dihydropteridine diphosphate C7H8N5O8P2_C7H9N5O8P2 → Diphosphate_P2HO7 + Dihydropteroate_C14H13N6O3 + H+_H  (3)
   Genes: CRv4_Au5_s10_g221_t1

3. H++Nicotinamideadeninedinucleotidephosphate-reduced+Folate=>Nicotinamideadeninedinucleotidephosphate+7,8-Dihydrofolate, EC 1.5.1.3
   H+_H + Nicotinamide adenine dinucleotide phosphate - reduced_C21H26N7O17P3 + Folate_C19H17N7O6 → Nicotinamide adenine dinucleotide phosphate_C21H25N7O17P3 + 7,8-Dihydrofolate_C19H19N7O6  (3)
   Genes: CRv4_Au5_s17_g7362_t1

4. 2-Amino-4-hydroxy-6-(erythro-1,2,3-trihydroxypropyl)dihydropteridinetriphosphate+H2OH2O=>H++Phosphate+Dihydroneopterin, EC 3.1.3.1
   2-Amino-4-hydroxy-6-(erythro-1,2,3-trihydroxypropyl)dihydropteridine triphosphate_C9H11N5O13P3 + 3 H2O H2O_H2O → H+_H + 3 Phosphate_HPO4 + Dihydroneopterin_C9H13N5O4  (3)
   Genes: CRv4_Au5_s5_g12143_t1

5. 10-Formyltetrahydrofolate+H2OH2O=>H++Formate+5,6,7,8-Tetrahydrofolate, EC 3.5.1.10
   10-Formyltetrahydrofolate_C20H21N7O7 + H2O H2O_H2O → H+_H + Formate_CHO2 + 5,6,7,8-Tetrahydrofolate_C19H21N7O6  (3)
   Genes: CRv4_Au5_s10_g257_t1

6. ATPC10H12N5O13P3+Formate+5,6,7,8-Tetrahydrofolate=>10-Formyltetrahydrofolate+Phosphate+ADPC10H12N5O10P2, EC 6.3.4.3
   ATP C10H12N5O13P3_C10H12N5O13P3 + Formate_CHO2 + 5,6,7,8-Tetrahydrofolate_C19H21N7O6 → 10-Formyltetrahydrofolate_C20H21N7O7 + Phosphate_HPO4 + ADP C10H12N5O10P2_C10H12N5O10P2  (3)
   Genes: CRv4_Au5_s13_g4386_t1

7. Nicotinamideadeninedinucleotidephosphate+10-Formyltetrahydrofolate+H2OH2O=>H++Nicotinamideadeninedinucleotidephosphate-reduced+CO2CO2+5,6,7,8-Tetrahydrofolate, EC 1.5.1.6
   Nicotinamide adenine dinucleotide phosphate_C21H25N7O17P3 + 10-Formyltetrahydrofolate_C20H21N7O7 + H2O H2O_H2O → H+_H + Nicotinamide adenine dinucleotide phosphate - reduced_C21H26N7O17P3 + CO2 CO2_CO2 + 5,6,7,8-Tetrahydrofolate_C19H21N7O6  (3)
   Genes: CRv4_Au5_s12_g3076_t1

8. ATPC10H12N5O13P3+L-Glutamate+5,6,7,8-Tetrahydrofolate=>Phosphate+ADPC10H12N5O10P2+TetrahydrofolylGlu2C24H27N8O9, EC 6.3.2.17
   ATP C10H12N5O13P3_C10H12N5O13P3 + L-Glutamate_C5H8NO4 + 5,6,7,8-Tetrahydrofolate_C19H21N7O6 → Phosphate_HPO4 + ADP C10H12N5O10P2_C10H12N5O10P2 + Tetrahydrofolyl Glu 2 C24H27N8O9_C24H28N8O9  (3)
   Genes: CRv4_Au5_s3_g10685_t1

Subsystem: Folate Metabolism